Carbon fixation pathways in prokaryotes - Bartonella sp. Raccoon60
KEGG pathway barr00720
Organism: Bartonella sp. Raccoon60 (Prokaryotes > Bacteria > Alphaproteobacteria > Bartonella)
Derived from the reference map by orthology, which does not show that the pathway is active here.
Class: Metabolism > Energy metabolism

Carbon fixation is an important pathway for autotrophs living in various environments. Plants and cyanobacteria fix CO2 as organic compounds using solar energy mainly by the reductive pentose phosphate cycle (also called Calvin cycle, Calvin-Benson cycle, or Calvin-Benson-Bassham cycle). There are, at least, five additional carbon fixation pathways known to exist in autotrophic bacteria and archaea, which differ in reducing compounds, energy source, and oxygen sensitivity of enzymes. (i) The reductive citric acid cycle (Arnon-Buchanan cycle) is found in microaerophiles and anaerobes, such as green sulfur bacteria. In one complete turn of this cycle, four molecules of CO2 are fixed by the enzymes that are sensitive to oxygen, resulting in the production of one molecule of oxaloacetate, which is itself an intermediate of the cycle. (ii) The reductive acetyl-CoA pathway (Wood-Ljungdahl pathway) is found in strictly anaerobic bacteria and archaea (Proteobacteria, Planctomycetes, Spirochaetes, and Euryarchaeota), some of which are methane-forming. A bifunctional enzyme, carbon monoxide dehydrogenase/acetyl-CoA synthase, catalyzes the reactions from CO2 to CO and from CO2 to a methyl group, and then to generate acetyl-CoA. (iii) The 3-hydroxypropionate bicycle is found in some green non-sulphur bacteria of the family Chloroflexaceae. In one complete turn of this bicycle, three molecules of bicarbonate are converted into one molecule of pyruvate. In addition, this bicycle provides the secondary benefit of useful intermediates for biosynthesis: acetyl-CoA, glyoxylate, and succinyl-CoA. (iv) The hydroxypropionate-hydroxybutyrate cycle is found in aerobic Crenarchaeota, Acidianus, Metallosphaera, and Sulfolobales. Some of the intermediates and the carboxylation reactions are the same as in the 3-hydroxypropionate bicycle. One complete turn of this cycle generates two molecules of acetyl-CoA, one of which is reutilized in the the cycle and the other is removed for cell material biosynthesis. (v) The dicarboxylate-hydroxybutyrate cycle was named after its intermediates: succinate (a kind of dicarboxylate) and hydroxybutyrate. This cycle has been found only in Ignicoccus hospitals, a strictly anaerobic hyperthermophilic archaea. Recent genome study suggests that this cycle may exist in Desulfurococcales (to which Ignicoccus belongs) and Thermoproteales (a taxon close to the origin of archaea). The first half of the cycle, from acetyl-CoA to succinate-CoA, corresponds to the reductive citric acid cycle and the latter half of the cycle, from succinate-CoA to two molecules of acetyl-CoA, corresponds to the hydroxypropionate-hydroxybutyrate cycle.

Reductive citrate cycle (Arnon-Buchanan cycle) (module M00173, partly present):
1) Acetyl-CoA => Pyruvate. Reaction R01196 or R10866. No gene is listed for this step.
2) Pyruvate => Phosphoenolpyruvate. ATP + Pyruvate + Orthophosphate <=> AMP + Phosphoenolpyruvate + Diphosphate (R00206, EC 2.7.9.1). Catalysed by pyruvate, orthophosphate dikinase: Bra60_009730.
3) Phosphoenolpyruvate => Oxaloacetate. Reaction R00345. No gene is listed for this step.
4) Oxaloacetate => (S)-Malate. (S)-Malate + NAD+ <=> Oxaloacetate + NADH + H+ (R00342, EC 1.1.1.37). Catalysed by malate dehydrogenase: Bra60_013350.
5) (S)-Malate <=> Fumarate. (S)-Malate <=> Fumarate + H2O (R01082, EC 4.2.1.2). Catalysed by fumarate hydratase, class II: Bra60_010970, Bra60_011260.
6) Fumarate <=> Succinate. Quinone + Succinate <=> Hydroquinone + Fumarate (R02164, EC 1.3.5.1). Catalysed by succinate dehydrogenase flavoprotein subunit: Bra60_012640; succinate dehydrogenase iron-sulfur subunit: Bra60_012630; succinate dehydrogenase cytochrome b subunit: Bra60_012660; succinate dehydrogenase membrane anchor subunit: Bra60_012650.
7) Succinate => Succinyl-CoA. ATP + Succinate + CoA <=> ADP + Orthophosphate + Succinyl-CoA (R00405, EC 6.2.1.5). Catalysed by succinyl-CoA synthetase alpha subunit: Bra60_013330; succinyl-CoA synthetase beta subunit: Bra60_013340.
8) Succinyl-CoA => 2-Oxoglutarate. Reaction R01197. No gene is listed for this step.
9) 2-Oxoglutarate => Isocitrate. Isocitrate + NADP+ <=> 2-Oxoglutarate + CO2 + NADPH + H+ (R00267, EC 1.1.1.42). Catalysed by isocitrate dehydrogenase: Bra60_007100.
10) Isocitrate => cis-Aconitate. Isocitrate <=> cis-Aconitate + H2O (R01900, EC 4.2.1.3). Catalysed by aconitate hydratase A / 2-methylisocitrate dehydratase: Bra60_014550.
11) cis-Aconitate => Citrate. Citrate <=> cis-Aconitate + H2O (R01325, EC 4.2.1.3). Catalysed by aconitate hydratase A / 2-methylisocitrate dehydratase: Bra60_014550.
12) Citrate => (3S)-Citryl-CoA. Reaction R01322. No gene is listed for this step.
13) (3S)-Citryl-CoA => Oxaloacetate + Acetyl-CoA. Reaction R00354. No gene is listed for this step.

Further reactions:
Acetyl-CoA => Malonyl-CoA. ATP + Acetyl-CoA + HCO3- <=> ADP + Orthophosphate + Malonyl-CoA (R00742, EC 6.4.1.2). Catalysed by acetyl-CoA carboxylase, biotin carboxylase subunit: Bra60_005510; acetyl-CoA carboxylase carboxyl transferase subunit alpha: Bra60_013160; acetyl-CoA carboxylase carboxyl transferase subunit beta: Bra60_013770; acetyl-CoA carboxylase biotin carboxyl carrier protein: Bra60_005500.
10-Formyltetrahydrofolate => 5,10-Methenyltetrahydrofolate. 5,10-Methenyltetrahydrofolate + H2O <=> 10-Formyltetrahydrofolate + H+ (R01655, EC 3.5.4.9). Catalysed by methylenetetrahydrofolate dehydrogenase (NADP+) / methenyltetrahydrofolate cyclohydrolase: Bra60_001130.
5,10-Methenyltetrahydrofolate => 5,10-Methylenetetrahydrofolate. 5,10-Methylenetetrahydrofolate + NADP+ <=> 5,10-Methenyltetrahydrofolate + NADPH (R01220, EC 1.5.1.5). Catalysed by methylenetetrahydrofolate dehydrogenase (NADP+) / methenyltetrahydrofolate cyclohydrolase: Bra60_001130.
Acetate => Acetyl-CoA. ATP + Acetate + CoA <=> AMP + Diphosphate + Acetyl-CoA (R00235, EC 6.2.1.1). Catalysed by acetyl-CoA synthetase: Bra60_012520.
